Pathway: One carbon pool by folate - Corynebacterium glutamicum B253
KEGG pathway cgx00670
Organism: Corynebacterium glutamicum B253 (Prokaryotes > Bacteria > Actinomycetota > Corynebacterium)
Projected from a reference pathway through KEGG orthologs, so not all of it need apply to this organism.
Class: Metabolism > Metabolism of cofactors and vitamins

## C1-unit interconversion, prokaryotes (module M00140, partly present)
1. Tetrahydrofolate <=> 5,10-Methylenetetrahydrofolate. 5,10-Methylenetetrahydrofolate + Glycine + H2O <=> Tetrahydrofolate + L-Serine (R00945, EC 2.1.2.1). Catalysed by glycine hydroxymethyltransferase: SB89_05215.
2. 5,10-Methylenetetrahydrofolate <=> 5,10-Methenyltetrahydrofolate. 5,10-Methylenetetrahydrofolate + NADP+ <=> 5,10-Methenyltetrahydrofolate + NADPH (R01220, EC 1.5.1.5). Catalysed by methylenetetrahydrofolate dehydrogenase (NADP+) / methenyltetrahydrofolate cyclohydrolase: SB89_03445.
3. 5,10-Methenyltetrahydrofolate <=> 10-Formyltetrahydrofolate. 5,10-Methenyltetrahydrofolate + H2O <=> 10-Formyltetrahydrofolate + H+ (R01655, EC 3.5.4.9). Catalysed by methylenetetrahydrofolate dehydrogenase (NADP+) / methenyltetrahydrofolate cyclohydrolase: SB89_03445.
4. 10-Formyltetrahydrofolate <=> Tetrahydrofolate. Reaction R00943. No gene is listed for this step.

## Further reactions
- 5-Methyltetrahydrofolate <=> Tetrahydrofolate. 5-Methyltetrahydrofolate + L-Homocysteine <=> Tetrahydrofolate + L-Methionine (R00946, EC 2.1.1.13). Catalysed by 5-methyltetrahydrofolate--homocysteine methyltransferase: SB89_07775.
- 5,10-Methylenetetrahydrofolate <=> Dihydrofolate. dUMP + 5,10-Methylenetetrahydrofolate <=> Dihydrofolate + dTMP (R02101, EC 2.1.1.45). Catalysed by thymidylate synthase: SB89_04475.
- Dihydrofolate <=> Tetrahydrofolate. Tetrahydrofolate + NAD+ <=> Dihydrofolate + NADH + H+ (R00936, EC 1.5.1.3). Catalysed by dihydrofolate reductase: SB89_04470.
- Dihydrofolate <=> Tetrahydrofolate. Tetrahydrofolate + NADP+ <=> Dihydrofolate + NADPH + H+ (R00939, EC 1.5.1.3). Catalysed by dihydrofolate reductase: SB89_04470.
- 5,10-Methylenetetrahydrofolate <=> Tetrahydrofolate. 5,10-Methylenetetrahydrofolate + dUMP + NADPH + H+ <=> Tetrahydrofolate + dTMP + NADP+ (R06613, EC 2.1.1.148). Catalysed by thymidylate synthase (FAD): SB89_08985.
- 5,10-Methylenetetrahydrofolate => 5-Methyltetrahydrofolate. 5-Methyltetrahydrofolate + NAD+ <=> 5,10-Methylenetetrahydrofolate + NADH + H+ (R07168, EC 1.5.1.54). Catalysed by methylenetetrahydrofolate reductase (NADH): SB89_09930.
- Folinic acid => 5,10-Methenyltetrahydrofolate. ATP + Folinic acid + H+ <=> ADP + Orthophosphate + 5,10-Methenyltetrahydrofolate (R02301, EC 6.3.3.2). Catalysed by 5-formyltetrahydrofolate cyclo-ligase: SB89_04655.
- 5,10-Methenyltetrahydrofolate => Tetrahydrofolate. 5'-Phosphoribosylglycinamide + 5,10-Methenyltetrahydrofolate + H2O <=> 5'-Phosphoribosyl-N-formylglycinamide + Tetrahydrofolate (R04326, EC 2.1.2.2). Catalysed by phosphoribosylglycinamide formyltransferase 1: SB89_04560.
- 10-Formyltetrahydrofolate => Tetrahydrofolate. 10-Formyltetrahydrofolate + H2O <=> Formate + Tetrahydrofolate (R00944, EC 3.5.1.10). Catalysed by formyltetrahydrofolate deformylase: SB89_02160.
- 10-Formyltetrahydrofolate => Tetrahydrofolate. L-Methionyl-tRNA + 10-Formyltetrahydrofolate <=> Tetrahydrofolate + N-Formylmethionyl-tRNA (R03940, EC 2.1.2.9). Catalysed by methionyl-tRNA formyltransferase: SB89_08205.
- 10-Formyltetrahydrofolate <=> Tetrahydrofolate. 10-Formyltetrahydrofolate + 5'-Phosphoribosylglycinamide <=> Tetrahydrofolate + 5'-Phosphoribosyl-N-formylglycinamide (R04325, EC 2.1.2.2). Catalysed by phosphoribosylglycinamide formyltransferase 1: SB89_04560.
- 10-Formyltetrahydrofolate <=> Tetrahydrofolate. 10-Formyltetrahydrofolate + 1-(5'-Phosphoribosyl)-5-amino-4-imidazolecarboxamide <=> Tetrahydrofolate + 1-(5'-Phosphoribosyl)-5-formamido-4-imidazolecarboxamide (R04560, EC 2.1.2.3). Catalysed by phosphoribosylaminoimidazolecarboxamide formyltransferase / IMP cyclohydrolase: purH (SB89_04565).
- Folate => Tetrahydrofolate. Tetrahydrofolate + 2 NAD+ <=> Folate + 2 NADH + 2 H+ (R00937, EC 1.5.1.3). Catalysed by dihydrofolate reductase: SB89_04470.
- Folate => Tetrahydrofolate. Tetrahydrofolate + 2 NADP+ <=> Folate + 2 NADPH + 2 H+ (R00940, EC 1.5.1.3). Catalysed by dihydrofolate reductase: SB89_04470.
- Folate <=> Dihydrofolate. Dihydrofolate + NAD+ <=> Folate + NADH + H+ (R02235, EC 1.5.1.3). Catalysed by dihydrofolate reductase: SB89_04470.
- Folate <=> Dihydrofolate. Dihydrofolate + NADP+ <=> Folate + NADPH + H+ (R02236, EC 1.5.1.3). Catalysed by dihydrofolate reductase: SB89_04470.

## Modules complete in this genome
- Tetrahydrofolate biosynthesis, GTP => THF (M00126)
